Pathway: Glycerolipid metabolism - Bacillus cereus FT9
KEGG pathway bcef00561
Organism: Bacillus cereus FT9 (Prokaryotes > Bacteria > Bacilli > Bacillus)
Derived from the reference map by orthology, which does not show that the pathway is active here.
Class: Metabolism > Lipid metabolism

[Acylglycerol degradation (module M00098, partly present)]
(1) Triacylglycerol => 1,2-Diacyl-sn-glycerol. Triacylglycerol + H2O <=> 1,2-Diacyl-sn-glycerol + Fatty acid (R02250, EC 3.1.1.3). Catalysed by triacylglycerol lipase: BcrFT9_03871.
(2) 1,2-Diacyl-sn-glycerol => 1-Acylglycerol. 1,2-Diacyl-sn-glycerol + H2O <=> 1-Acylglycerol + Fatty acid (R02687, EC 3.1.1.3). Catalysed by triacylglycerol lipase: BcrFT9_03871.
(3) 1-Acylglycerol => Glycerol. Reaction R01351. No gene is listed for this step.

[Further reactions]
- 1-Acyl-sn-glycerol 3-phosphate => Phosphatidate. Phosphatidate + CoA <=> 1-Acyl-sn-glycerol 3-phosphate + Acyl-CoA (R02241, EC 2.3.1.51). Catalysed by 1-acyl-sn-glycerol-3-phosphate acyltransferase: BcrFT9_00213, BcrFT9_01786.
- Glycerol => sn-Glycerol 3-phosphate. ATP + Glycerol <=> ADP + sn-Glycerol 3-phosphate (R00847, EC 2.7.1.30). Catalysed by glycerol kinase: BcrFT9_00894.
- 1,2-Diacyl-sn-glycerol => 3-D-Glucosyl-1,2-diacylglycerol. UDP-glucose + 1,2-Diacyl-sn-glycerol <=> UDP + 3-D-Glucosyl-1,2-diacylglycerol (R02689, EC 2.4.1.315). Catalysed by processive 1,2-diacylglycerol beta-glucosyltransferase: BcrFT9_00470.
- 3-D-Glucosyl-1,2-diacylglycerol => Diglucosyldiacylglycerol. 3-D-Glucosyl-1,2-diacylglycerol + UDP-glucose <=> Diglucosyldiacylglycerol + UDP (R04377, EC 2.4.1.315). Catalysed by processive 1,2-diacylglycerol beta-glucosyltransferase: BcrFT9_00470.
- Diglucosyldiacylglycerol => Glycerophosphoglycoglycerolipid. Phosphatidylglycerol + Diglucosyldiacylglycerol <=> 1,2-Diacyl-sn-glycerol + Glycerophosphoglycoglycerolipid (R05081, EC 2.7.8.20). Catalysed by lipoteichoic acid synthase: BcrFT9_02316, BcrFT9_01201, BcrFT9_04186.
- alpha-Kojibiosyldiacylglycerol => Glycerophosphoglycoglycerolipid. Phosphatidylglycerol + alpha-Kojibiosyldiacylglycerol <=> 1,2-Diacyl-sn-glycerol + Glycerophosphoglycoglycerolipid (R10849, EC 2.7.8.20). Catalysed by lipoteichoic acid synthase: BcrFT9_02316, BcrFT9_01201, BcrFT9_04186.
- D-Glyceraldehyde <=> D-Glycerate. D-Glyceraldehyde + NAD+ + H2O <=> D-Glycerate + NADH + H+ (R01752, EC 1.2.1.3). Catalysed by aldehyde dehydrogenase (NAD+): BcrFT9_02222, BcrFT9_02713.
- D-Glycerate => 2-Phospho-D-glycerate. D-Glycerate + ATP <=> 2-Phospho-D-glycerate + ADP (R08572, EC 2.7.1.165). Catalysed by glycerate 2-kinase: BcrFT9_00167.
- Acyl-[acyl-carrier protein] => Acyl phosphate. Acyl-[acyl-carrier protein] + Orthophosphate <=> Acyl phosphate + Acyl-carrier protein (R12240, EC 2.3.1.274). Catalysed by phosphate acyltransferase: BcrFT9_02978.
